glucosinolate biosynthesis from homomethionine in an organism or community that the file does not name
Subsystem of Mada85 (Talon-Jost/SynCom), a genome-scale metabolic model of an organism or community that the file does not name. It holds 7 reactions and 4 genes.

reaction | equation | compartment | EC | gene rule | PMID
rxn00566_c0: L-Cysteine hydrogen-sulfide-lyase (deaminating; pyruvate-forming) | H2O + L-Cysteine -> H+ + Pyruvate + NH3 + H2S | cytosol | 4.4.1.1, 4.2.1.15 | gnl_DSMZ_unitig_0_quiver_consensus_1164917_1166221 or gnl_DSMZ_unitig_0_quiver_consensus_1931995_1930985 or gnl_DSMZ_unitig_0_quiver_consensus_2573318_2572194 or gnl_DSMZ_unitig_0_quiver_consensus_966678_965632 | -
rxn01735_c0: L-Cystine L-Cysteine-lyase (deaminating) | H2O + L-Cystine <-> Pyruvate + NH3 + Thiocysteine | cytosol | 4.4.1.1, 4.2.1.15 | gnl_DSMZ_unitig_0_quiver_consensus_1164917_1166221 or gnl_DSMZ_unitig_0_quiver_consensus_1931995_1930985 or gnl_DSMZ_unitig_0_quiver_consensus_2573318_2572194 or gnl_DSMZ_unitig_0_quiver_consensus_966678_965632 | -
rxn00950_c0: Cystathionine L-homocysteine-lyase (deaminating) | H2O + Cystathionine -> Pyruvate + NH3 + Homocysteine | cytosol | 4.4.1.13, 4.4.1.6, 4.4.1.8 | gnl_DSMZ_unitig_0_quiver_consensus_1164917_1166221 or gnl_DSMZ_unitig_0_quiver_consensus_1931995_1930985 or gnl_DSMZ_unitig_0_quiver_consensus_2573318_2572194 or gnl_DSMZ_unitig_0_quiver_consensus_966678_965632 | -
rxn03379_c0: Selenocystathionine L-homocysteine-lyase (deaminating) | H2O + Selenocystathionine -> Pyruvate + NH3 + Selenohomocysteine | cytosol | 4.4.1.13, 4.4.1.6, 4.4.1.8 | gnl_DSMZ_unitig_0_quiver_consensus_1164917_1166221 or gnl_DSMZ_unitig_0_quiver_consensus_1931995_1930985 or gnl_DSMZ_unitig_0_quiver_consensus_2573318_2572194 or gnl_DSMZ_unitig_0_quiver_consensus_966678_965632 | -
rxn06282_c0: S-Alkyl-L-cysteine alkylthiol-lyase (deaminating) | H2O + H+ + S-Alkyl-L-cysteine -> Pyruvate + NH3 + Alkyl thiol | cytosol | 4.4.1.13, 4.4.1.6, 4.4.1.8 | gnl_DSMZ_unitig_0_quiver_consensus_1164917_1166221 or gnl_DSMZ_unitig_0_quiver_consensus_1931995_1930985 or gnl_DSMZ_unitig_0_quiver_consensus_2573318_2572194 or gnl_DSMZ_unitig_0_quiver_consensus_966678_965632 | -
rxn06404_c0: RS-CH2-CH(NH3+)COO- thiol-lyase (deaminating) | H2O + H+ + S-Aryl-L-cysteine -> Pyruvate + NH3 + RSH | cytosol | 4.4.1.13, 4.4.1.6, 4.4.1.8 | gnl_DSMZ_unitig_0_quiver_consensus_1164917_1166221 or gnl_DSMZ_unitig_0_quiver_consensus_1931995_1930985 or gnl_DSMZ_unitig_0_quiver_consensus_2573318_2572194 or gnl_DSMZ_unitig_0_quiver_consensus_966678_965632 | -
rxn15166_c0: L-cystathionine L-homocysteine-lyase (deaminating; pyruvate-forming) | H2O + (2R)-2-azaniumyl-4-{[(2R)-2-azaniumyl-2-carboxylatoethyl]sulfanyl}butanoate -> Pyruvate + NH3 + Homocysteine | cytosol | 4.4.1.13, 4.4.1.6, 4.4.1.8 | gnl_DSMZ_unitig_0_quiver_consensus_1164917_1166221 or gnl_DSMZ_unitig_0_quiver_consensus_1931995_1930985 or gnl_DSMZ_unitig_0_quiver_consensus_2573318_2572194 or gnl_DSMZ_unitig_0_quiver_consensus_966678_965632 | -